Steroid biosynthesis in Saccharomyces cerevisiae S288C
Subsystem of Model Exported from COBRA Toolbox (hongzhonglu/yeast_GEM_multi_omics_analysis), a genome-scale metabolic model of Saccharomyces cerevisiae S288C. It holds 21 reactions and 16 genes.

1. acyl-CoA:sterol acyltransferase (oleoyl-CoA:ergosterol), ER membrane (r_0127)
   oleoyl-CoA + ergosterol → coenzyme A + ergosteryl oleate  (cytoplasm)
   Genes: ARE1 [YCR048W] or ARE2 [YNR019W]
   Note: rxnDirection curated (PR #227)

2. C-s24 sterol reductase (r_0244)
   ergosta-5,7,22,24(28)-tetraen-3beta-ol + H+ + NADPH → ergosterol + NADP(+)  (cytoplasm)
   Genes: ERG4 [YGL012W]

3. lanosterol synthase (r_0698)
   (S)-2,3-epoxysqualene → lanosterol  (cytoplasm)
   Genes: ERG7 [YHR072W]

4. cytochrome P450 lanosterol 14-alpha-demethylase (NADP) (r_0317)
   2 H+ + lanosterol + 3 NADPH + 3 oxygen → 4,4-dimethyl-5alpha-cholesta-8,14,24-trien-3beta-ol + formate + 4 H2O + 3 NADP(+)  (cytoplasm)
   Genes: ERG11 [YHR007C] and NCP1 [YHR042W]

5. C-14 sterol reductase (r_0231)
   4,4-dimethyl-5alpha-cholesta-8,14,24-trien-3beta-ol + H+ + NADPH → 14-demethyllanosterol + NADP(+)  (cytoplasm)
   Genes: ERG24 [YNL280C]

6. C-4 sterol methyl oxidase (4,4-dimethylzymosterol) (r_0241)
   14-demethyllanosterol + 5 H+ + 3 oxygen + 6 Ferrocytochrome b5 → 4beta-methylzymosterol-4alpha-carboxylic acid + 4 H2O + 6 Ferricytochrome b5  (cytoplasm)
   Genes: ERG25 [YGR060W]
   Note: model.S(601,217) curated (PR #222)

7. C-3 sterol dehydrogenase (4-methylzymosterol) (r_0235)
   4beta-methylzymosterol-4alpha-carboxylic acid + NAD → 3-dehydro-4-methylzymosterol + carbon dioxide + NADH  (cytoplasm)
   Genes: ERG26 [YGL001C]
   Note: model.S(601,211) curated (PR #222)

8. C-3 sterol keto reductase (4-methylzymosterol) (r_0236)
   3-dehydro-4-methylzymosterol + H+ + NADPH → 4alpha-methylzymosterol + NADP(+)  (cytoplasm)
   Genes: ERG27 [YLR100W]

9. C-4 methyl sterol oxidase (r_0238)
   4alpha-methylzymosterol + H+ + NADPH + oxygen → H2O + NADP(+) + zymosterol intermediate 1a  (cytoplasm)
   Genes: ERG25 [YGR060W]

10. C-3 sterol dehydrogenase (r_0234)
   NADP(+) + zymosterol intermediate 1c → carbon dioxide + NADPH + zymosterol intermediate 2  (cytoplasm)
   Genes: ERG26 [YGL001C]
   Note: model.S(601,210) curated (PR #222)

11. C-3 sterol keto reductase (zymosterol) (r_0237)
   H+ + NADPH + zymosterol intermediate 2 → NADP(+) + zymosterol  (cytoplasm)
   Genes: ERG27 [YLR100W]

12. S-adenosyl-methionine delta-24-sterol-c-methyltransferase (r_0986)
   S-adenosyl-L-methionine + zymosterol → fecosterol + H+ + S-adenosyl-L-homocysteine  (cytoplasm)
   Genes: ERG6 [YML008C]

13. cholestenol delta-isomerase, lumped reaction (r_1682)
   oxygen + S-adenosyl-L-methionine + zymosterol → ergosta-5,7,22,24(28)-tetraen-3beta-ol + H+ + 2 H2O + S-adenosyl-L-homocysteine  (cytoplasm)

14. C-4 methyl sterol oxidase (r_0239)
   H+ + NADPH + oxygen + zymosterol intermediate 1a → 2 H2O + NADP(+) + zymosterol intermediate 1b  (cytoplasm)
   Genes: ERG25 [YGR060W]

15. C-4 methyl sterol oxidase (r_0240)
   NADPH + oxygen + zymosterol intermediate 1b → H2O + NADP(+) + zymosterol intermediate 1c  (cytoplasm)
   Genes: ERG25 [YGR060W]
   Note: model.S(601,216) curated (PR #222)

16. squalene epoxidase (NAD) (r_1010)
   H+ + NADH + oxygen + squalene → (S)-2,3-epoxysqualene + H2O + NAD  (cytoplasm)
   Genes: ERG1 [YGR175C]

17. squalene epoxidase (NADP) (r_1011)
   H+ + NADPH + oxygen + squalene → (S)-2,3-epoxysqualene + H2O + NADP(+)  (cytoplasm)
   Genes: ERG1 [YGR175C]

18. squalene synthase (r_1012)
   2 farnesyl diphosphate + H+ + NADPH → 2 diphosphate + NADP(+) + squalene  (cytoplasm)
   Genes: ERG9 [YHR190W]

19. UDP-glucose:ergosterol glucosyltransferase (r_1068)
   ergosterol + UDP-D-glucose → ergosterol 3-beta-D-glucoside + H+ + UDP  (cytoplasm)
   Genes: ATG26 [YLR189C]

20. ergosteryl ester hydrolase (16:1), lipid particle (r_3252)
   ergosteryl palmitoleate + H2O → ergosterol + H+ + palmitoleate  (cytoplasm)
   Genes: TGL1 [YKL140W] or YEH1 [YLL012W]

21. ergosteryl ester hydrolase (18:1), lipid particle (r_3253)
   H2O + ergosteryl oleate → ergosterol + H+ + oleate  (cytoplasm)
   Genes: TGL1 [YKL140W] or YEH1 [YLL012W]

Genes: ARE1, ARE2, ERG24, ERG26, ERG27, ERG25, ERG4, ERG11, NCP1, ERG7, ERG6, ERG1, ERG9, ATG26, TGL1, YEH1